Valine, leucine and isoleucine degradation - Bifidobacterium longum subsp. longum BBMN68
KEGG pathway blb00280
Organism: Bifidobacterium longum subsp. longum BBMN68 (Prokaryotes > Bacteria > Actinomycetota > Bifidobacterium)
Derived from the reference map by orthology, which does not show that the pathway is active here.
Class: Metabolism > Amino acid metabolism

[Reactions]
L-Leucine <=> 4-Methyl-2-oxopentanoate. L-Leucine + 2-Oxoglutarate <=> 4-Methyl-2-oxopentanoate + L-Glutamate (R01090, EC 2.6.1.42). Catalysed by branched-chain amino acid aminotransferase: ilvE (BBMN68_592).
Enzyme N6-(dihydrolipoyl)lysine => Enzyme N6-(lipoyl)lysine. Enzyme N6-(dihydrolipoyl)lysine + NAD+ <=> Enzyme N6-(lipoyl)lysine + NADH + H+ (R07618, EC 1.8.1.4). Catalysed by dihydrolipoyl dehydrogenase: lpd1 (BBMN68_825).
Propanoyl-CoA => (S)-Methylmalonyl-CoA. ATP + Propanoyl-CoA + HCO3- <=> ADP + Orthophosphate + (S)-Methylmalonyl-CoA (R01859, EC 6.4.1.3). Catalysed by propionyl-CoA carboxylase beta subunit: BBMN68_1557; acetyl-CoA/propionyl-CoA/long-chain acyl-CoA carboxylase, biotin carboxylase, biotin carboxyl carrier protein: BBMN68_1556, BBMN68_891.
(S)-Methylmalonate semialdehyde => Methylmalonate. (S)-Methylmalonate semialdehyde + NAD+ + H2O <=> Methylmalonate + NADH + H+ (R03869, EC 1.2.1.3). Catalysed by aldehyde dehydrogenase (NAD+): putA1 (BBMN68_872).
L-Valine <=> 3-Methyl-2-oxobutanoic acid. L-Valine + 2-Oxoglutarate <=> 3-Methyl-2-oxobutanoic acid + L-Glutamate (R01214, EC 2.6.1.42). Catalysed by branched-chain amino acid aminotransferase: ilvE.
L-Isoleucine <=> (S)-3-Methyl-2-oxopentanoic acid. L-Isoleucine + 2-Oxoglutarate <=> (S)-3-Methyl-2-oxopentanoic acid + L-Glutamate (R02199, EC 2.6.1.42). Catalysed by branched-chain amino acid aminotransferase: ilvE.
